One subsystem of GCF_964252455.1 (pascalaldo/bigg_models_data), a genome-scale metabolic model of an organism or community that the file does not name: 3 reactions and 4 genes.
The model file names no subsystems; reactions are grouped by the subsystem or pathway that their identifiers have in BiGG, VMH, KEGG or MetaCyc, so a group may be only a fragment of its pathway.

- Phosphonoacetaldehyde + H2O + H+ + NAD+ → NADH + Phosphonoacetate in the cytosol. PHHL2, encoded by CLOINNGCF_964252455_13285.
- H2O + Phosphonoacetate ⇌ Acetate + 3 H+ + Phosphate in the cytosol. PHHL, no gene assigned.
- H2O + NAD+ + Phosphonate ⇌ 3 H+ + NADH + Phosphate in the cytosol. PHNO, encoded by CLOINNGCF_964252455_04710 or CLOINNGCF_964252455_04720 or CLOINNGCF_964252455_04725.

Subsystem: Phosphonate and phosphate metabolism